bin_25_unicycler (gzampieri/coco_paper): Energy Metabolism
Organism: an organism or community that the file does not name
6 reactions and 8 genes.
The model file names no subsystems; reactions are grouped by the subsystem or pathway that their identifiers have in BiGG, VMH, KEGG or MetaCyc, so a group may be only a fragment of its pathway.

reaction | equation | compartment | EC | gene rule | PMID
Quinon:iron(III) oxidoreductase | 2 Fe3+ [extracellular space] + Ubiquinol [cytosol] -> 2 Fe2+ [extracellular space] + 2 H+ [extracellular space] + Ubiquinone [cytosol] | several | - | - | -
Flavodoxin : nadp reductase | 2 Flavodoxin reduced + H+ + NADH + 2 NADP+ <-> 2 Flavodoxin semi oxidized + NAD+ + 2 NADPH | cytosol | - | bin_25_unicycler__4_95 | -
NADH dehydrogenase | 3 H+ [cytosol] + NADH [cytosol] + Ubiquinone [cytosol] -> NAD+ [cytosol] + 2 H+ [extracellular space] + Ubiquinol [cytosol] | several | - | bin_25_unicycler__5_105 or bin_25_unicycler__5_107 or bin_25_unicycler__5_113 | -
Ferredoxin : nadp reductase | H+ + NADH + 2 NADP+ + Ferredoxin (reduced form 4:2) -> NAD+ + 2 NADPH + Ferredoxin (oxidized form 4:2) | cytosol | - | bin_25_unicycler__4_95 | -
Ferredoxin NADPH linked hydrogenase | 2 H2 + NADP+ + Ferredoxin (oxidized form 4:2) <-> 3 H+ + NADPH + Ferredoxin (reduced form 4:2) | cytosol | - | (bin_25_unicycler__15_1 and bin_25_unicycler__15_2 and bin_25_unicycler__15_3) or (bin_25_unicycler__5_105 and bin_25_unicycler__5_107 and bin_25_unicycler__5_113) | -
Ferredoxin NADH linked hydrogenase | 3 H+ + NADH + Ferredoxin (reduced form 4:2) -> 2 H2 + NAD+ + Ferredoxin (oxidized form 4:2) | cytosol | - | bin_25_unicycler__4_97 or (bin_25_unicycler__15_1 and bin_25_unicycler__15_2 and bin_25_unicycler__15_3) or (bin_25_unicycler__5_105 and bin_25_unicycler__5_107 and bin_25_unicycler__5_113) | -

Genes: bin_25_unicycler__4_95, bin_25_unicycler__4_97, bin_25_unicycler__15_1, bin_25_unicycler__15_2, bin_25_unicycler__15_3, bin_25_unicycler__5_105, bin_25_unicycler__5_107, bin_25_unicycler__5_113